AGORA2 Streptococcus mitis SK564: Cholesterol metabolism
Organism: Streptococcus mitis SK564
4 reactions and 3 genes.

1. Dimethylallyltranstransferase, EC 2.5.1.1
   Dimethylallyl diphosphate + Isopentenyl diphosphate → Geranyl diphosphate + Diphosphate  (cytosol)
   Genes: unknown genes and SMSK564_RS06205 and unknown gene
   Rhea 22411; KEGG R01658; MetaNetX MNXR97512

2. Geranyltranstransferase, EC 2.5.1.10
   Geranyl diphosphate + Isopentenyl diphosphate → Farnesyl diphosphate + Diphosphate  (cytosol)
   Genes: (SMSK564_RS06205 and unknown genes or SMSK564_RS06205
   Rhea 19364; KEGG R02003; MetaNetX MNXR99634

3. Farnesyltranstransferase (Trans, Trans, Cis-Geranylgeranyl Diphosphate-Generating), EC 2.5.1.-
   Farnesyl diphosphate + Isopentenyl diphosphate → Diphosphate + trans,trans,cis-Geranylgeranyl diphosphate  (cytosol)
   Genes: SMSK564_RS09075
   MetaNetX MNXR99666

4. Squalene epoxidase (nad[c])
   proton + Nicotinamide adenine dinucleotide - reduced + O2 + squalene → (S)-2,3-epoxysqualene + Water + Nicotinamide adenine dinucleotide  (cytosol)
   Genes: WP_000286413.1
   MetaNetX MNXR4898

Genes: SMSK564_RS06205, SMSK564_RS09075, WP_000286413.1